AGORA2 Salmonella enterica subsp enterica serovar Enteritidis str 20037: Nucleotide salvage pathway
Organism: Salmonella enterica subsp enterica serovar Enteritidis str 20037
4 reactions and 6 genes.

reaction | equation | compartment | EC | gene rule | PMID
Adenine Phosphoribosyltransferase | Adenine + 5-Phospho-alpha-D-ribose 1-diphosphate => AMP + Diphosphate | cytosol | 2.4.2.7, 2.4.2.8 | WP_000127350.1 or SE20037_RS31505 | -
Guanine Phosphoribosyltransferase | Guanine + 5-Phospho-alpha-D-ribose 1-diphosphate => GMP + Diphosphate | cytosol | 2.4.2.22, 2.4.2.7, 2.4.2.8 | SE20037_RS28425 or SE20037_RS47370 | -
Hypoxanthine Phosphoribosyltransferase (Hypoxanthine) | Hypoxanthine + 5-Phospho-alpha-D-ribose 1-diphosphate => IMP + Diphosphate | cytosol | 2.4.2.8 | SE20037_RS28425 | -
uracil phosphoribosyltransferase | 5-Phospho-alpha-D-ribose 1-diphosphate + uracil => Diphosphate + UMP | cytosol | 2.4.2.9 | (WP_000706208.1 or SE20037_RS33360) and unknown gene | -